Path2Models BMID000000141646: genome-scale metabolic model of Petrotoga mobilis (strain DSM 10674 / SJ95)
Generated automatically from KEGG and MetaCyc with the SuBliMinaL Toolbox for the Path2Models project (PMID 24180668). The file also holds 1332 placeholder transport steps without genes, one for each metabolite, which are not listed.

The model has 1320 reactions, 2603 metabolites and 925 genes. Metabolites by compartment: intracellular 1285, extracellular 1285, biomass 33.
The model assigns no subsystems; reactions are grouped by the KEGG pathway of their KEGG reaction, so a group may be only a fragment of its pathway. Arrows are two-way because the pipeline did not curate directions.

Subsystems (reactions, genes):
- Reactions with no subsystem: 476, 268
- Purine metabolism: 87, 95
- Pyrimidine metabolism: 81, 71
- Arginine and proline metabolism: 43, 46
- Fatty acid biosynthesis: 42, 7
- Cysteine and methionine metabolism: 36, 41
- Glycolysis / Gluconeogenesis: 34, 61
- Pyruvate metabolism: 31, 52
- Glycine, serine and threonine metabolism: 29, 43
- Amino sugar and nucleotide sugar metabolism: 29, 53
- One carbon pool by folate: 29, 24
- Phenylalanine, tyrosine and tryptophan biosynthesis: 29, 35
- Aminoacyl-tRNA biosynthesis: 26, 52
- Pentose phosphate pathway: 25, 38
- Glyoxylate and dicarboxylate metabolism: 25, 22
- Methane metabolism: 24, 51
- Valine, leucine and isoleucine biosynthesis: 24, 20
- Galactose metabolism: 23, 23
- Carbon fixation pathways in prokaryotes: 22, 54
- Alanine, aspartate and glutamate metabolism: 22, 35
- Starch and sucrose metabolism: 21, 29
- Nicotinate and nicotinamide metabolism: 20, 16
- Carbon fixation in photosynthetic organisms: 19, 28
- Lysine biosynthesis: 19, 27
- Citrate cycle (TCA cycle): 18, 29
- Pantothenate and CoA biosynthesis: 18, 22
- Fructose and mannose metabolism: 17, 27
- Terpenoid backbone biosynthesis: 17, 19
- Histidine metabolism: 17, 26
- Glycerophospholipid metabolism: 16, 18
- Valine, leucine and isoleucine degradation: 15, 25
- Butanoate metabolism: 14, 28
- Peptidoglycan biosynthesis: 14, 19
- Glutathione metabolism: 13, 10
- Folate biosynthesis: 13, 10
- Nitrogen metabolism: 12, 19
- Porphyrin and chlorophyll metabolism: 11, 14
- Propanoate metabolism: 10, 16
- Sulfur metabolism: 10, 10
- Cyanoamino acid metabolism: 10, 9
- Vitamin B6 metabolism: 10, 5
- Selenocompound metabolism: 9, 8
- Glycerolipid metabolism: 9, 15
- Biotin metabolism: 9, 7
- Pentose and glucuronate interconversions: 8, 7
- Lysine degradation: 8, 10
- Phenylalanine metabolism: 8, 7
- Streptomycin biosynthesis: 7, 13
- Thiamine metabolism: 7, 6
- Tryptophan metabolism: 6, 6
- D-Glutamine and D-glutamate metabolism: 6, 18
- Inositol phosphate metabolism: 5, 4
- Biosynthesis of unsaturated fatty acids: 5, 5
- C5-Branched dibasic acid metabolism: 5, 8
- Tyrosine metabolism: 5, 4
- Aminobenzoate degradation: 5, 7
- Fatty acid degradation: 4, 2
- Benzoate degradation: 4, 2
- beta-Alanine metabolism: 4, 3
- Taurine and hypotaurine metabolism: 4, 13
- Polyketide sugar unit biosynthesis: 4, 8
- Riboflavin metabolism: 4, 2
- Glucosinolate biosynthesis: 3, 2
- Synthesis and degradation of ketone bodies: 2, 2
- Novobiocin biosynthesis: 2, 4
- Isoquinoline alkaloid biosynthesis: 2, 3
- Tropane, piperidine and pyridine alkaloid biosynthesis: 2, 4
- Styrene degradation: 2, 1
- D-Alanine metabolism: 2, 6
- Butirosin and neomycin biosynthesis: 2, 4
- Lipoic acid metabolism: 2, 1
- Atrazine degradation: 2, 1
- Arachidonic acid metabolism: 2, 3
- Glycosaminoglycan degradation: 2, 1
- Phenylpropanoid biosynthesis: 2, 2
- Fatty acid elongation: 1, 1
- Ubiquinone and other terpenoid-quinone biosynthesis: 1, 3
- Benzoxazinoid biosynthesis: 1, 3
- Biosynthesis of vancomycin group antibiotics: 1, 2
- Nitrotoluene degradation: 1, 7
- Chloroalkane and chloroalkene degradation: 1, 1
- Zeatin biosynthesis: 1, 1
- Biosynthesis of ansamycins: 1, 1
- Bisphenol degradation: 1, 1
- Biosynthesis of type II polyketide products: 1, 1
- Retinol metabolism: 1, 1
- Dioxin degradation: 1, 0
- Xylene degradation: 1, 0

Biomass reaction BIOMASS_REACTION: glycine + L-tyrosine zwitterion + L-aspartate(1-) + L-lysinium(1+) + L-threonine zwitterion + L-isoleucine zwitterion + L-leucine zwitterion + L-valine zwitterion + L-argininium(1+) + L-asparagine zwitterion + glutamate(1-) + L-glutamine zwitterion + L-proline + L-histidine zwitterion + L-alanine zwitterion + L-serine + L-cysteine zwitterion + L-methionine zwitterion + L-phenylalanine + L-tryptophan zwitterion + AMP + GMP(3-) + CMP + UMP(2-) + dAMP + dGMP(2-) + dCMP(2-) + dTMP + glycogen + ATP => ADP + phosphate + biomass